One subsystem of AGORA2 Olsenella sp SIT9, a genome-scale metabolic model of Olsenella sp SIT9, version 2.01: 18 reactions and 11 genes.
Reactions are grouped by the subsystem they have in other AGORA2 strains.

reaction | equation | compartment | EC | gene rule | PMID
L-aspartate oxidase | L-aspartate + H2O + O2 -> Hydrogen peroxide + Ammonium + Oxaloacetate | cytoplasm | 1.4.3.16 | BN3001_RS01325 | -
L-aspartate oxidase | L-aspartate + Fumarate -> H+ + Iminoaspartate + Succinate | cytoplasm | 1.4.3.16 | - | -
quinolinate synthase | Dihydroxyacetone phosphate + Iminoaspartate -> 2 H2O + phosphate + quinolinate(2-) | cytoplasm | 4.1.99.- | BN3001_RS01320 | -
Nicotinate-Nucleotide Diphosphorylase (Carboxylating) | 2 H+ + 5-Phospho-alpha-D-ribose 1-diphosphate + quinolinate(2-) -> CO2 + Nicotinate D-ribonucleotide + Diphosphate | cytoplasm | 2.4.2.19 | BN3001_RS01330 | -
Nicotinate-Nucleotide Adenylyltransferase | ATP + H+ + Nicotinate D-ribonucleotide -> Deamino-NAD+ + Diphosphate | cytoplasm | 2.7.7.1, 2.7.7.18 | BN3001_RS02925 | -
NAD synthase (nh3) | ATP + Deamino-NAD+ + Ammonium -> AMP + H+ + NAD+ + Diphosphate | cytoplasm | 6.3.1.5, 6.3.5.1 | BN3001_RS06195 | -
Nicotinate-nucleotide dimethylbenzimidazole phosphoribosyltransferase | 5,6-Dimethylbenzimidazole + Nicotinate D-ribonucleotide -> N1-(5-Phospho-alpha-D-ribosyl)-5,6-dimethylbenzimidazole + H+ + Nicotinate | cytoplasm | 2.4.2.21 | - | -
nicotinic acid mononucleotide pyrophosphorylase | ATP + H2O + Nicotinate + 5-Phospho-alpha-D-ribose 1-diphosphate -> ADP + Nicotinate D-ribonucleotide + phosphate + Diphosphate | cytoplasm | 6.3.4.21 | BN3001_RS02345 | -
Nicotinate D-Ribonucleotide Phosphohydrolase | H2O + Nicotinate D-ribonucleotide -> Nicotinate D-ribonucleoside + phosphate | cytoplasm | 3.1.3.-, 3.1.3.5 | BN3001_RS05290 | -
nucleotide phosphatase | H+ + Nicotinate + alpha-D-Ribose 1-phosphate <-> Nicotinate D-ribonucleoside + phosphate | cytoplasm | 2.4.2.1 | BN3001_RS01270 | -
Nicotinamide-D-Ribonucleotide Amidohydrolase | H2O + NMN <-> Ammonium + Nicotinate D-ribonucleotide | cytoplasm | 3.5.1.42 | BN3001_RS03515 | -
NAPRTase | H+ + Nicotinate + 5-Phospho-alpha-D-ribose 1-diphosphate -> Nicotinate D-ribonucleotide + Diphosphate | cytoplasm | 2.4.2.11 | BN3001_RS02345 | -
L-aspartate oxidase | L-aspartate + O2 -> Hydrogen peroxide + H+ + Iminoaspartate | cytoplasm | 1.4.3.16 | BN3001_RS01325 | -
NAD Kinase | ATP + NAD+ -> ADP + H+ + NADP+ | cytoplasm | 2.7.1.23 | BN3001_RS00985 | -
NAD kinase (dTTP) | dTTP + NAD+ -> dTDP + H+ + NADP+ | cytoplasm | 2.7.1.23 | BN3001_RS00985 | -
nicotinamide-nucleotide adenylyltransferase | ATP + H+ + NMN -> NAD+ + Diphosphate | cytoplasm | 2.7.7.1, 2.7.7.18 | BN3001_RS02925 | -
Purine-Nucleoside Phosphorylase | phosphate + N-Ribosylnicotinamide <-> H+ + Nicotinamide + alpha-D-Ribose 1-phosphate | cytoplasm | 2.4.2.-, 2.4.2.1 | BN3001_RS01270 | -
nicotinamidase | H2O + Nicotinamide -> Nicotinate + Ammonium | cytoplasm | 3.5.1.19 | BN3001_RS03280 | -

Genes: BN3001_RS01325, BN3001_RS00985, BN3001_RS06195, BN3001_RS02345, BN3001_RS02925, BN3001_RS03280, BN3001_RS01330, BN3001_RS01270, BN3001_RS05290, BN3001_RS01320, BN3001_RS03515

Subsystem: NAD metabolism